AGORA2 Blautia torques ERR1022304: Pentose and glucuronate interconversions
Organism: Blautia torques ERR1022304
3 reactions.

- L-arabinose <-> L-Ribulose in the cytosol. L-arabinose isomerase (EC 5.3.1.4), no gene assigned. MetaNetX MNXR5440.
- L-Ribulose 5-phosphate <-> D-xylulose 5-phosphate(2-) in the cytosol. L-ribulose-phosphate 4-epimerase (EC 5.1.3.4), no gene assigned. MetaNetX MNXR4588.
- aldehydo-D-xylose <-> D-xylulose in the cytosol. xylose isomerase (EC 5.3.1.5), no gene assigned. MetaNetX MNXR93714.